Eicosanoid metabolism in Homo sapiens
Subsystem of blankName (saracardoso/Metabolic_Models), a genome-scale metabolic model of Homo sapiens. It holds 30 reactions and 32 genes.

1. MAR08545, EC 1.13.11.-
   arachidonate + O2 => 12(R)-HPETE  (cytosol)
   Genes: ALOX12B
   KEGG R07038; MetaNetX MNXR95778

2. MAR08546
   (13E)-11alpha-hydroxy-9,15-dioxoprost-13-enoate + H+ + NADPH <=> NADP+ + prostaglandin E1  (cytosol)
   Genes: DHRS4 or CBR1 or CBR3
   KEGG R04552; MetaNetX MNXR96490

3. MAR08547
   H2O + leukotriene C4 => glycine + leukotriene F4  (cytosol)
   Rhea 50743, 50740; MetaNetX MNXR101247 Closed in the default model.

4. MAR08552
   H2O + LTD4 <=> glycine + leukotriene E4  (cytosol)
   KEGG R05055; MetaNetX MNXR101249

5. MAR08549
   H2O + leukotriene F4 <=> glutamate + leukotriene E4  (cytosol)
   KEGG R05207; MetaNetX MNXR100135

6. MAR08550, EC 4.4.1.20
   GSH + leukotriene A4 => leukotriene C4  (endoplasmic reticulum)
   Genes: LTC4S
   Rhea 17619, 17617; KEGG R03059; MetaNetX MNXR101248 Closed in the default model.

7. MAR08548, EC 2.3.2.2
   H2O + leukotriene C4 => glutamate + LTD4  (endoplasmic reticulum)
   Genes: GGT5 or GGT1 or GGTLC2 or GGT7 or GGT2P or GGTLC1 or GGT6
   KEGG R09875; MetaNetX MNXR100134 Closed in the default model.

8. MAR08554, EC 1.14.14.1
   arachidonate + H+ + NADPH + O2 => 12-hydroxy-arachidonate + H2O + NADP+  (endoplasmic reticulum)
   Genes: CYP2F1
   MetaNetX MNXR102289

9. MAR08555, EC 1.14.14.1
   arachidonate + H+ + NADPH + O2 => 18-hydroxy-arachidonate + H2O + NADP+  (endoplasmic reticulum)
   Genes: CYP4F8
   MetaNetX MNXR102293

10. MAR08556, EC 1.14.14.1
   arachidonate + H+ + NADPH + O2 => 10-HETE + H2O + NADP+  (endoplasmic reticulum)
   Genes: CYP4F12
   MetaNetX MNXR102290

11. MAR08557, EC 1.14.99.1
   arachidonate + H+ + NADPH + 2 O2 => H2O + NADP+ + prostaglandin H2  (cytosol)
   Genes: PTGS2 or PTGS1
   MetaNetX MNXR102588 Closed in the default model.

12. MAR08558, EC 1.14.99.1
   arachidonate + H+ + NADPH + 2 O2 => H2O + NADP+ + prostaglandin H2  (endoplasmic reticulum)
   Genes: PTGS2 or PTGS1
   MetaNetX MNXR102588 Closed in the default model.

13. MAR08560, EC 5.3.99.3
   prostaglandin E2 <=> prostaglandin H2  (endoplasmic reticulum)
   Genes: PTGES3 or PTGES2 or PTGES
   Rhea 12896, 12893; KEGG R02265; MetaNetX MNXR102534

14. MAR08559, EC 5.3.99.2
   prostaglandin D2 => prostaglandin H2  (endoplasmic reticulum)
   Genes: PTGDS or HPGDS
   Rhea 10603, 10600; KEGG R02266; MetaNetX MNXR102533 Closed in the default model.

15. MAR08561
   20-OH-LTB4 + O2 => 20-COOH-LTB4 + H+ + H2O  (endoplasmic reticulum)
   MetaNetX MNXR102299 Closed in the default model.

16. Cytochrome P450 Leukotriene B4 (MAR01575)
   20-OH-LTB4 + NADPH + 1.5 O2 => 20-COOH-LTB4 + 2 H2O + NADP+  (endoplasmic reticulum)
   Evidence: PMID 11160764, 2172735, 3001504
   MetaNetX MNXR102299 Closed in the default model.

17. RE2078M (MAR03016)
   prostaglandin E2 => H2O + prostaglandin A2  (mitochondria)
   Evidence: PMID 10200320, 234423
   Rhea 50539, 50536; MetaNetX MNXR103605 Closed in the default model.

18. Long-Chain-Fatty-Acid- Coenzyme A Ligase (MAR03801), EC 6.2.1.3
   6,7-dihydro-5-oxo-12-epi-LTB4 + ATP + CoA <=> 5-oxo-12(R)-hydroxy-eicosa-(8E,10E,14Z)-trienoyl-CoA + AMP + PPi  (mitochondria)
   Genes: ACSL4 or ACSL3 or ACSL1 or ACSL6 or ACSL5
   Evidence: PMID 9784915
   MetaNetX MNXR103874

19. Long-Chain-Fatty-Acid- Coenzyme A Ligase (MAR03803), EC 6.2.1.3
   6,7-dihydro-5-oxo-12-epi-LTB4 + ATP + CoA => 5-oxo-12(R)-hydroxy-eicosa-(8E,10E,14Z)-trienoyl-CoA + AMP + PPi  (endoplasmic reticulum)
   Genes: ACSL4 or ACSL3 or SLC27A2 or ACSL1 or ACSL6 or ACSL5
   Evidence: PMID 9784915
   MetaNetX MNXR103874 Closed in the default model.

20. Long-Chain-Fatty-Acid- Coenzyme A Ligase (MAR03805), EC 6.2.1.3
   6,7-dihydro-5-oxo-12-epi-LTB4 + ATP + CoA => 5-oxo-12(R)-hydroxy-eicosa-(8E,10E,14Z)-trienoyl-CoA + AMP + PPi  (peroxisome)
   Genes: ACSL4 or ACSL3 or SLC27A2 or ACSL1 or ACSL6 or ACSL5
   Evidence: PMID 9784915
   MetaNetX MNXR103874 Closed in the default model.

21. RE3421R (MAR03836)
   prostaglandin J2 => delta-12-prostaglandin J2  (endoplasmic reticulum)
   Evidence: PMID 11786541, 8521498
   MetaNetX MNXR103894 Closed in the default model.

22. Leukotriene-B4 20-Monooxygenase (MAR03840), EC 1.14.13.30
   10,11-dihydro-12-epi-LTB4 + H+ + NADPH + O2 => 20-OH-10,11-dihydro-LTB4 + H2O + NADP+  (cytosol)
   Evidence: PMID 8244977, 9862787
   MetaNetX MNXR103902 Closed in the default model.

23. Leukotriene-B4 20-Monooxygenase (MAR03842), EC 1.14.13.30
   H+ + NADPH + O2 + 10,11-dihydro-12-epi-LTB4 => 20-OH-10,11-dihydro-LTB4 + H2O + NADP+  (endoplasmic reticulum)
   Genes: CYP4F22 or CYP4F2 or CYP4F3
   Evidence: PMID 8244977, 9862787
   MetaNetX MNXR103902 Closed in the default model.

24. Long-Chain-Fatty-Acid- Coenzyme A Ligase (MAR03846), EC 6.2.1.3
   10,11-dihydro-12-epi-LTB4 + ATP + CoA <=> 10,11-dihydro-LTB4-CoA + AMP + PPi  (mitochondria)
   Genes: ACSL4 or ACSL3 or ACSL1 or ACSL6 or ACSL5
   Evidence: PMID 9784915
   MetaNetX MNXR103911

25. Long-Chain-Fatty-Acid- Coenzyme A Ligase (MAR03872), EC 6.2.1.3
   ATP + CoA + 10,11-dihydro-12-epi-LTB4 => 10,11-dihydro-LTB4-CoA + AMP + PPi  (endoplasmic reticulum)
   Genes: ACSL4 or ACSL3 or SLC27A2 or ACSL1 or ACSL6 or ACSL5
   Evidence: PMID 9784915
   MetaNetX MNXR103911 Closed in the default model.

26. Long-Chain-Fatty-Acid- Coenzyme A Ligase (MAR03874), EC 6.2.1.3
   10,11-dihydro-12-epi-LTB4 + ATP + CoA <=> 10,11-dihydro-LTB4-CoA + AMP + PPi  (peroxisome)
   Genes: ACSL4 or ACSL3 or SLC27A2 or ACSL1 or ACSL6 or ACSL5
   Evidence: PMID 9784915
   MetaNetX MNXR103911

27. RE3452C (MAR03880)
   3 arachidonate + 5 H+ + 5 O2- => 3 12-peroxy-(5Z,8Z,10E,14Z)-eicosatetraenoate + 4 H2O  (cytosol)
   Evidence: PMID 2123555

28. RE3490C (MAR03898), EC 3.1.2.2
   15(S)-HPETE => 15(S)-HEPE + H2O  (cytosol)
   Evidence: PMID 11034610
   MetaNetX MNXR103924 Closed in the default model.

29. Formation of 15-Keto-Prostaglandin F2A (MAR09934), EC 1.1.1.141, 1.1.1.196
   NAD+ + prostaglandin F2alpha <=> H+ + NADH + 15-Keto-Prostaglandin F2A  (cytosol)
   Genes: HPGD
   Evidence: PMID 21962087

30. Formation of Thromboxane B2 (MAR10406)
   H2O + thromboxane A2 <=> thromboxane B2  (cytosol)
   Evidence: PMID 21962087
   MetaNetX MNXR104982